AGORA2 Campylobacter jejuni subsp jejuni LMG 23211: Inositol phosphate metabolism
Organism: Campylobacter jejuni subsp jejuni LMG 23211
5 reactions and 6 genes.

reaction | equation | compartment | EC | gene rule | PMID
1-Phosphatidyl-1D-Myo-Inositol-3, 4-Bisphosphate 4-Phosphohydrolase | Water + 1-phosphatidyl-1D-myo-inositol 3,4-bisphosphate(5-) → 1-phosphatidyl-1D-myo-inositol 3-phosphate(3-) + hydrogenphosphate | cytosol | 3.1.3.66 | CJE96_RS04510 | -
Inositol-1, 4, 5-Trisphosphate 3-Kinase | ATP + 1D-myo-inositol 1,4,5-trisphosphate(6-) → ADP + proton + 1D-myo-inositol 1,3,4,5-tetrakisphosphate(8-) | cytosol | - | CJE96_RS02475 or WP_002856993.1 | -
Inositol-3, 4-Bisphosphate 4-Phosphatase | Water + 1D-myo-Inositol 3,4-bisphosphate → 1D-myo-inositol 3-phosphate(2-) + hydrogenphosphate | cytosol | 3.1.3.66 | CJE96_RS04510 | -
myo-Inositol-hexakisphosphate 6-phosphohydrolase | Water + myo-inositol hexakisphosphate(12-) ⇌ myo-inositol 1,3,4,5,6-pentakisphosphate(10-) + hydrogenphosphate | cytosol | - | CJE96_RS06285 or CJE96_RS01015 | -
ATP:1-phosphatidyl-1D-myo-inositol-4-phosphate 5-phosphotransferase | ATP + 1-phosphatidyl-1D-myo-inositol 4-phosphate(3-) ⇌ ADP + proton + phosphatidylinositol 4,5-bisphosphate | cytosol | - | WP_002937043.1 | -